Exchange and demand reactions in Phocaeicola sartorii
Subsystem of 671267.0 (lanl/friendlyNets), a genome-scale metabolic model of Phocaeicola sartorii. It holds 56 reactions.

Boundary reactions, extracellular space, both ways: H+; Fumarate; Urea; Succinate; Pb; PPi; Cd2+; Cbl; H2O; L-Glutamate; Na+; Cu2+; L-Arabinose; chromate; NH3; Xanthosine; K+; Phosphate; Zn2+; D-Glucose; Dulcose; Spermidine; Xylose; Putrescine; Glucuronate; D-Galacturonate; Galactose; Fe2+; L-Lactate; Mn2+; Co2+; Cl-; Hg2+; D-Malate; Mg; L-Fucose; Sulfate; Vitamin B12; L-Rhamnose; L-Lysine; Calomide; Oxalate; Formate; fe3; O2; Methanol; CO2.

Boundary reactions, cytosol, leaves the system: S-Adenosyl-4-methylthio-2-oxobutanoate; Biomass; glycogen(n-1).

Boundary reactions, extracellular space, enters the system: Thiamine phosphate; GSH; Ca2+; Heme; BIOT; 1,2-Diacyl-sn-glycerol dioctadecanoyl.